Valine, leucine and isoleucine biosynthesis in an organism or community that the file does not name
Subsystem of bin3.mdl (vicru93/Community-scale-metabolic-modelling-in-AD), a genome-scale metabolic model of an organism or community that the file does not name. It holds 7 reactions.
The model file names no subsystems; reactions are grouped by the subsystem or pathway that their identifiers have in BiGG, VMH, KEGG or MetaCyc, so a group may be only a fragment of its pathway.

1. 2-Oxo-4-methyl-3-carboxypentanoate decarboxylation (rxn01208_c0)
   H+ + 2-isopropyl-3-oxosuccinate -> CO2 + 4MOP  (cytosol)

2. acetyl-CoA:3-methyl-2-oxobutanoate C-acetyltransferase (thioester-hydrolysing, carboxymethyl-forming) (rxn00902_c0), EC 2.3.3.13, 4.1.3.12
   H2O + Acetyl-CoA + 3-Methyl-2-oxobutanoate -> 2-Isopropylmalate + CoA + H+  (cytosol)

3. pyruvate:2-oxobutanoate acetaldehydetransferase (decarboxylating) (rxn08043_c0), EC 2.2.1.6
   Pyruvate + H+ + 2-Oxobutyrate -> CO2 + 2-Aceto-2-hydroxybutanoate  (cytosol)

4. (S)-2-Aceto-2-hydroxybutanoate:NADP+ oxidoreductase (isomerizing) (rxn03436_c0), EC 1.1.1.86, 5.4.99.3
   2-Aceto-2-hydroxybutanoate -> (R)-3-Hydroxy-3-methyl-2-oxopentanoate  (cytosol)

5. (R)-2,3-Dihydroxy-3-methylpentanoate:NADP+ oxidoreductase (isomerizing) (rxn03435_c0), EC 1.1.1.86
   NADPH + H+ + (R)-3-Hydroxy-3-methyl-2-oxopentanoate -> 2,3-Dihydroxy-3-methylvalerate + NADP  (cytosol)

6. (R)-2,3-Dihydroxy-3-methylpentanoate hydro-lyase (rxn03437_c0), EC 4.2.1.9
   2,3-Dihydroxy-3-methylvalerate -> H2O + 3MOP  (cytosol)

7. L-Isoleucine:NAD+ oxidoreductase(deaminating) (rxn01573_c0), EC 1.4.1.9
   3MOP + NADH + NH3 + H+ -> H2O + NAD + L-Isoleucine  (cytosol)